Folate biosynthesis in Gardnerella vaginalis
Subsystem of 2702.154 (emmamglass/bacterialvaginosis_interactions), a genome-scale metabolic model of Gardnerella vaginalis. It holds 9 reactions and 5 genes.
The model file names no subsystems; reactions are grouped by the subsystem or pathway that their identifiers have in BiGG, VMH, KEGG or MetaCyc, so a group may be only a fragment of its pathway.
Identifiers like ful:C4N20_06915 are KEGG genes, often of other species, which seem to stand in for this genome's matching genes.

- H2O + GTP → Formamidopyrimidine nucleoside triphosphate + H+ in the cytosol. Gtp 8,9-Hydrolase (EC 3.5.4.16), encoded by ful:C4N20_06915.
- H2O + Formamidopyrimidine nucleoside triphosphate ⇌ Formate + 2,5-Diaminopyrimidine nucleoside triphosphate + H+ in the cytosol. Formamidopyrimidine Nucleoside Triphosphate Amidohydrolase (EC 3.5.4.16), encoded by ful:C4N20_06915.
- 2,5-Diaminopyrimidine nucleoside triphosphate ⇌ 2,5-Diamino-6-(5'-triphosphoryl-3',4'-trihydroxy-2'-oxopentyl)- amino-4-oxopyrimidine in the cytosol. 2,5-Diaminopyrimidine Nucleoside Triphosphate Mutase (EC 3.5.4.16), encoded by ful:C4N20_06915.
- 2,5-Diamino-6-(5'-triphosphoryl-3',4'-trihydroxy-2'-oxopentyl)- amino-4-oxopyrimidine → 7,8-Dihydroneopterin 3'-triphosphate + H2O in the cytosol. 2-Amino-4-Hydroxy-6-(Erythro-1,2,3-Trihydroxypropyl) Dihydropteridine Triphosphate Hydrolase (EC 3.5.4.16), encoded by ful:C4N20_06915.
- Dihydroneopterin ⇌ Glycolaldehyde + 6-hydroxymethyl dihydropterin in the cytosol. Dihydroneopterin Aldolase (EC 4.1.2.25), encoded by gvh:HMPREF9231_1112.
- 6-hydroxymethyl dihydropterin + ATP ⇌ 2-Amino-4-hydroxy-6-hydroxymethyl-7-8-dihydropteridinediphosphate + AMP + 2 H+ in the cytosol. 2-amino-4-hydroxy-6-hydroxymethyldihydropteridine diphosphokinase (EC 2.7.6.3), encoded by gvh:HMPREF9231_1112.
- L-Glutamine + Chorismate ⇌ ADC + L-Glutamate in the cytosol. Aminodeoxychorismate Synthase (EC 2.6.1.85), encoded by rha:RHA1_ro06665 or hco:LOKO_02855.
- Dihydropteroate + ATP + L-Glutamate → ADP + Phosphate + H+ + Dihydrofolate in the cytosol. 7,8-dihydrofolate synthetase (EC 6.3.2.12, 6.3.2.17), encoded by gvg:HMPREF0421_21186.
- ADC → Pyruvate + H+ + ABEE in the cytosol. 4-amino-4-deoxychorismate pyruvate-lyase (EC 4.1.3.38), no gene assigned.

Genes: ful:C4N20_06915, gvh:HMPREF9231_1112, gvg:HMPREF0421_21186, rha:RHA1_ro06665, hco:LOKO_02855